Lreu_MM4_1A (Lactobacillus_reuteri_MM41A_GEM), a genome-scale metabolic model of Limosilactobacillus reuteri: subsystems with one or two reactions
The model file names no subsystems; reactions are grouped by the subsystem or pathway that their identifiers have in BiGG, VMH, KEGG or MetaCyc, so a group may be only a fragment of its pathway.

Transport of unknown mechanism
1. 4 Aminobenzoate mitochondrial transport via diffusion (4ABZt)
   4-Aminobenzoate [cytosol] <=> 4-Aminobenzoate [extracellular space]

Valine, leucine, and isoleucine metabolism
1. 2-aceto-2-hydroxybutanoate synthase (ACHBS), EC 2.2.1.6
   2-Oxobutanoate + H+ + Pyruvate => (S)-2-Aceto-2-hydroxybutanoate + CO2  (cytosol)
   Genes: (b3670_missing and HMPREF0536_RS10575) or (b0077_missing and b0078_missing)
2. Acetolactate synthase (ACLS), EC 2.2.1.6
   H+ + 2 Pyruvate => (S)-2-Acetolactate + CO2  (cytosol)
   Genes: (LLMG_RS06470_missing or LLMG_RS06480_missing or LLMG_RS06485_missing or HMPREF0536_RS10575) or ((b0077_missing and b0078_missing) or (b3670_missing and HMPREF0536_RS10575))

Carbohydrate Metabolism
1. Acetolactate decarboxylase (ACLDC), EC 4.1.1.5
   (S)-2-Acetolactate + H+ => R Acetoin + CO2  (cytosol)
   Genes: LLMG_RS07390_missing or HMPREF0536_RS10580
2. undecaprenol kinase (UDCPKr)
   ATP + Undecaprenol => ADP + H+ + Undecaprenyl phosphate  (cytosol)
   Genes: HMPREF0536_RS04860

Nucleotides and nucleic acids
1. Deoxycytidine kinase (ADADir), EC 2.7.1.145, 2.7.1.213, 2.7.1.74
   ATP + Deoxycytidine <=> ADP + DCMP + H+  (cytosol)
   Genes: HMPREF0536_RS06190
2. Deoxyinosine kinase (DINSK)
   ATP + Deoxyinosine => ADP + DIMP  (cytosol)
   Genes: HMPREF0536_RS07695 or HMPREF0536_RS06565

Vitamins and Cofactor Biosynthesis
1. Adenosylcobinamide-phosphate synthase (ADCPS1), EC 6.3.1.10
   adenosyl-cobyric acid + 1-Aminopropan-2-ol + ATP <=> Adenosyl cobinamide + ADP + H+ + Phosphate  (cytosol)
   Genes: HMPREF0536_RS08795
2. Phosphopantothenate-cysteine ligase (PPNCL), EC 6.3.2.5
   D-4'-Phosphopantothenate + CTP + L-Cysteine => N-((R)-4-Phosphopantothenoyl)-L-cysteine + CDP + H+ + Phosphate  (cytosol)
   Genes: HMPREF0536_RS05980

Thiamine metabolism
1. 4 amino 5 hydroxymethyl 2 methylpyrimidine synthetase (AHMMPS)
   5-amino-1-(5-phospho-D-ribosyl)imidazole + H2O => 4-Amino-5-hydroxymethyl-2-methylpyrimidine + Glycolaldehyde + 0.5 O2 + Phosphate  (cytosol)
   Genes: lp_3492_missing or lp_1072_missing or HMPREF0536_RS10380
2. Thiamine diphosphokinase (TMDPK), EC 2.7.6.2
   ATP + Thiamin => AMP + H+ + Thiamine diphosphate  (cytosol)
   Genes: HMPREF0536_RS05940

IMP Biosynthesis
1. Phosphoribosylaminoimidazole carboxylase (AIRCr), EC 4.1.1.21
   5-amino-1-(5-phospho-D-ribosyl)imidazole + CO2 => 5-amino-1-(5-phospho-D-ribosyl)imidazole-4-carboxylate + H+  (cytosol)
   Genes: (HMPREF0536_RS10590 and HMPREF0536_RS10585) or (HMPREF0536_RS07410 and HMPREF0536_RS10585)

1 2 Propanediol Catabolism
1. alcohol dehydrogenase (propanol) (ALCD3ir), EC 1.1.1.1, 1.1.1.2, 1.1.1.202
   NAD+ + 1-Propanol <=> H+ + NADH + Propanal  (cytosol)
   Genes: HMPREF0536_RS10070 or HMPREF0536_RS08860

Peptidoglycan biosynthesis
1. N-acetylmuramoyl-L-alanine amidase (AMAA), EC 3.5.1.28
   N-Acetyl-D-muramoyl-L-alanine + H2O => N-Acetyl-D-muramoate + L-Alanine  (cytosol)
   Genes: HMPREF0536_RS07005 or HMPREF0536_RS07200

Coenzymes and prosthetic groups
1. S-adenosylmethione:2-demthylmenaquinone methyltransferase (menaquinone 7) (AMMQT7)
   2-Demethylmenaquinone 7 + S-Adenosyl-L-methionine + NADPH => S-Adenosyl-L-homocysteine + Menaquinol 7 + NADP+  (cytosol)
   Genes: HMPREF0536_RS00590

ATP-driven transport
1. L-arginine transport via ABC system (ARGabc), EC 3.6.3.21
   L-Arginine [extracellular space] + ATP [cytosol] + H2O [cytosol] => ADP [cytosol] + L-Arginine [cytosol] + H+ [cytosol] + Phosphate [cytosol]
   Genes: HMPREF0536_RS04910 or HMPREF0536_RS04915

Biomass and maintenance functions
1. ATP maintenance requirement (ATPM), EC 3.6.1.15, 3.6.1.3, 3.6.1.5, 3.6.1.8, 3.6.3.1, 3.6.3.10, 3.6.3.11, 3.6.3.12, 3.6.3.14, 3.6.3.15, 3.6.3.16, 3.6.3.17, 3.6.3.18, 3.6.3.19, 3.6.3.2, 3.6.3.20, 3.6.3.21, 3.6.3.22, 3.6.3.23, 3.6.3.24, 3.6.3.25, 3.6.3.26, 3.6.3.27, 3.6.3.28, 3.6.3.29, 3.6.3.3, 3.6.3.30, 3.6.3.31, 3.6.3.32, 3.6.3.33, 3.6.3.34, 3.6.3.35, 3.6.3.36, 3.6.3.37, 3.6.3.38, 3.6.3.39, 3.6.3.4, 3.6.3.40, 3.6.3.41, 3.6.3.42, 3.6.3.43, 3.6.3.44, 3.6.3.46, 3.6.3.47, 3.6.3.48, 3.6.3.49, 3.6.3.5, 3.6.3.50, 3.6.3.51, 3.6.3.52, 3.6.3.53, 3.6.3.54, 3.6.3.6, 3.6.3.7, 3.6.3.8, 3.6.3.9, 3.6.4.1, 3.6.4.10, 3.6.4.11, 3.6.4.12, 3.6.4.13, 3.6.4.2, 3.6.4.3, 3.6.4.4, 3.6.4.5, 3.6.4.6, 3.6.4.7, 3.6.4.8, 3.6.4.9
   ATP + H2O => ADP + H+ + Phosphate  (cytosol)
   Genes: b0650_missing or HMPREF0536_RS05950

Transport, Inner Membrane
1. Cellobiose transport via PEPPyr PTS (CELBpts)
   Cellobiose [extracellular space] + Phosphoenolpyruvate [cytosol] => 6-Phospho-beta-D-glucosyl-(1,4)-D-glucose [cytosol] + Pyruvate [cytosol]
   Genes: (((HMPREF0536_RS06815 and LLMG_RS02230_missing and LLMG_RS02225_missing and LLMG_RS02240_missing and HMPREF0536_RS02620) or (HMPREF0536_RS06815 and HMPREF0536_RS02620)) or ((HMPREF0536_RS06810 and b2715_missing and b2415_missing) or (b1737_missing and b1738_missing and b1736_missing and HMPREF0536_RS06810 and b2415_missing))) or ((((lp_3008_missing and lp_3009_missing and lp_3010_missing) or (lp_2780_missing and lp_2781_missing)) and HMPREF0536_RS06815 and HMPREF0536_RS02620) or (HMPREF0536_RS06815 and HMPREF0536_RS02620))

Benzoate degradation
1. 4 carboxymuconolactone decarboxylase (CMLDC), EC 4.1.1.44
   4-Carboxymuconolactone => 5-Oxo-4,5-dihydrofuran-2-acetate + CO2 + H+  (cytosol)
   Genes: LLMG_RS11185_missing or HMPREF0536_RS09745

Folate biosynthesis
1. dihydroneopterin aldolase (DHNPA)
   Dihydroneopterin [default] => 2 Amino 4 hydroxy 6 hydroxymethyl 7 8 dihydropteridine [cytosol] + Glycolaldehyde [cytosol]
   Genes: HMPREF0536_RS06520

Amino acids and related molecules
1. Formylmethionine deformylase (FMETDF), EC 3.5.1.31
   N Formyl L methionine + H2O => Formate + L-Methionine  (cytosol)
   Genes: HMPREF0536_RS06235 or HMPREF0536_RS05410
2. ribosylhomocysteinase (RHCYS), EC 4.4.1.21
   H2O + S-Ribosyl-L-homocysteine => L-Homocysteine + D-Ribose  (cytosol)
   Genes: HMPREF0536_RS08125

Cholesterol metabolism
1. farnesyltranstransferase (FRTT), EC 2.5.1.29
   Farnesyl diphosphate + Isopentenyl diphosphate => Geranylgeranyl diphosphate + Diphosphate  (cytosol)
   Genes: HMPREF0536_RS06015 or HMPREF0536_RS00570
2. Hydroxymethylglutaryl CoA synthase (HMGCOAS), EC 2.3.3.10
   CoA + H+ + Hydroxymethylglutaryl CoA <=> Acetoacetyl-CoA + Acetyl-CoA + H2O  (cytosol)
   Genes: HMPREF0536_RS05175

Teichoic acid biosynthesis
1. glycerol-3-phosphate cytidylyltransferase (G3PCT), EC 2.7.7.39
   CTP + Glycerol 3-phosphate + H+ => CDPglycerol + Diphosphate  (cytosol)
   Genes: HMPREF0536_RS05100
2. trans-hexaprenyltranstransferase (HEXTT), EC 2.5.1.-
   all-trans-Hexaprenyl diphosphate + Isopentenyl diphosphate => All-trans-Heptaprenyl diphosphate + Diphosphate  (cytosol)
   Genes: HMPREF0536_RS00570

Galactose metabolism
1. Galactose 1 phosphate uridylyltransferase (GALT), EC 2.7.7.10, 2.7.7.64
   Alpha-D-Galactose 1-phosphate + H+ + UTP <=> Diphosphate + UDPgalactose  (cytosol)
   Genes: HMPREF0536_RS09065
2. Raffinose galactohydrolase (RAFGH), EC 3.2.1, 3.2.1.22
   H2O [cytosol] + Raffinose [default] => D-Galactose [cytosol] + Sucrose [default]
   Genes: HMPREF0536_RS04025

Lipopolysaccharide Biosynthesis / Recycling
1. Galactosyltransferase I (LPS core synthesis) (GALT1)
   Glucosyl-inner core oligosaccharide lipid A + UDPglucose => Galactosyl-glucosyl-inner core oligosaccharide lipid A + H+ + UDP  (cytosol)
   Genes: HMPREF0536_RS07030
2. Galactofuranosyltransferase (LPS O16 antigen biosynthesis) (O16GALFT)
   Glucosyl-O-acetyl-rhamanosyl-N-acetylglucosamyl-undecaprenyl diphosphate + UDP-D-galacto-1,4-furanose => Galactofuranosyl-glucosyl-O-acetyl-rhamanosyl-N-acetylglucosamyl-undecaprenyl diphosphate + H+ + UDP  (cytosol)
   Genes: HMPREF0536_RS07025

Glutamate metabolism
1. Glutamine synthetase (GLNS), EC 6.3.1.2
   ATP + L-Glutamate + Ammonium => ADP + L-Glutamine + H+ + Phosphate  (cytosol)
   Genes: HMPREF0536_RS06125
2. Glutaminase (GLUN), EC 1.4.1.13, 1.4.7.1, 3.5.1.2, 3.5.1.38, 4.3.3.6, 6.3.4.2, 6.3.5.2, 6.3.5.4, 6.3.5.5
   L-Glutamine + H2O => L-Glutamate + Ammonium  (cytosol)
   Genes: (HMPREF0536_RS06385 or b1524_missing) or (HMPREF0536_RS06385 or Lreu_0246_missing)

Putative Transporters
1. 4-aminobutyrate/glutamate antiport (GLUABUTt7)
   4-Aminobutanoate [cytosol] + L-Glutamate [default] <=> 4-Aminobutanoate [extracellular space] + L-Glutamate [cytosol]
   Genes: LLMG_RS05965_missing

Glyoxylate Metabolism
1. glycerate kinase (GLYCK), EC 2.7.1.31
   ATP + (R)-Glycerate => 3-Phospho-D-glycerate + ADP + H+  (cytosol)
   Genes: HMPREF0536_RS05450

Histidine metabolism
1. histidine decarboxylase (HISDC), EC 4.1.1.22, 4.1.1.28
   H+ + L-Histidine => CO2 + Histamine  (cytosol)
   Genes: HMPREF0536_RS09360
2. Phosphoribosylpyrophosphate synthetase (PRPPS), EC 2.7.6.1
   ATP + Alpha-D-Ribose 5-phosphate <=> AMP + H+ + 5-Phospho-alpha-D-ribose 1-diphosphate  (cytosol)
   Genes: (HMPREF0536_RS01280 or LLMG_RS10225_missing) or (HMPREF0536_RS01280 or HMPREF0536_RS05515)

Starch and sucrose metabolism
1. alpha-glucosidase (MALT), EC 3.2.1.20
   H2O + Maltose => 2 D-Glucose  (cytosol)
   Genes: HMPREF0536_RS03330
2. Maltose phosphorylase (MPL), EC 2.4.1.8
   Maltose + Phosphate <=> Beta D Glucose 1 phosphate + D-Glucose  (cytosol)
   Genes: ((HMPREF0536_RS10190 or LLMG_RS02310_missing) or (HMPREF0536_RS10190 or lp_0028_missing or lp_1730_missing or lp_3530_missing)) or (HMPREF0536_RS10190 or HMPREF0536_RS09830)

Nicotinate and nicotinamide metabolism
1. NAPRTase (rev) (NAPRT), EC 2.4.2.11
   H+ + Nicotinate + 5-Phospho-alpha-D-ribose 1-diphosphate => Nicotinate D-ribonucleotide + Diphosphate  (cytosol)
   Genes: HMPREF0536_RS00945 or HMPREF0536_RS01675

Aromatic Compounds Degradation, Nicotinic acid pathway
1. Pyrazinamidase (PYRZAM), EC 3.5.1.107
   H2O + Maleamate => Maleate + Ammonium  (cytosol)
   Genes: HMPREF0536_RS00950

Fructose and mannose metabolism
1. D sorbitol dehydrogenase (SBTD_D2), EC 1.1.1.14, 1.1.1.15
   NAD+ [cytosol] + D-Sorbitol [default] => D-Fructose [cytosol] + H+ [cytosol] + NADH [cytosol]
   Genes: HMPREF0536_RS09500

PEP-dependent transporter
1. D-sorbitol transport via PEP:Pyr PTS (SBTpts)
   Phosphoenolpyruvate [cytosol] + D-Sorbitol [extracellular space] => Pyruvate [cytosol] + D-Sorbitol 6-phosphate [cytosol]
   Genes: ((lp_3652_missing and lp_3653_missing and lp_3654_missing) or (lp_3618_missing and lp_3619_missing and lp_3620_missing)) and HMPREF0536_RS06815 and HMPREF0536_RS02620

Selenoamino acid metabolism
1. selenocysteine lyase (SELCYSLY)
   Reduced dithiothreitol + L-Selenocysteine => L-Alanine + Oxidized dithiothreitol + H+ + Selenide  (cytosol)
   Genes: HMPREF0536_RS02840 or HMPREF0536_RS05545 or HMPREF0536_RS04110

Transport, Outer Membrane Porin
1. Sucrose transport via permease (SUCtpp)
   Sucrose [extracellular space] <=> Sucrose [default]
   Genes: HMPREF0536_RS07925

Tryptophan metabolism
1. Tryptophan transaminase (TRPTA), EC 2.6.1.27
   2-Oxoglutarate + L-Tryptophan <=> L-Glutamate + Indolepyruvate  (cytosol)
   Genes: HMPREF0536_RS04825 or (HMPREF0536_RS10135 or lp_2684_missing)

Polyprenyl Metabolism
1. undecaprenyl-diphosphate synthase (UDPDPS)
   all-trans-Decaprenyl diphosphate + Isopentenyl diphosphate => Diphosphate + Undecaprenyl diphosphate  (cytosol)
   Genes: HMPREF0536_RS05105